One subsystem of bacteria (arianccbasile/FBA_OLISSIPO_Winter_School), a genome-scale metabolic model of an organism or community that the file does not name: 3 reactions and 1 gene.
The model file names no subsystems; reactions are grouped by the subsystem or pathway that their identifiers have in BiGG, VMH, KEGG or MetaCyc, so a group may be only a fragment of its pathway.

1. Fatty acid  CoA ligase  hexadecanoate, EC 6.2.1.3
   ATP + CoA + Hexadecanoate (n-C16:0) → AMP + Palmitoyl-CoA (n-C16:0CoA) + Diphosphate  (cytosol)
   Genes: PROKKA_01842

2. Fatty acid  CoA ligase  hexadecenoate
   ATP + CoA + Hexadecenoate (n-C16:1) → AMP + Hexadecenoyl-CoA (n-C16:1CoA) + Diphosphate  (cytosol)
   Genes: PROKKA_01842

3. Fatty acid  CoA ligase  octadecenoate
   ATP + CoA + Octadecenoate (n-C18:1) → AMP + Octadecenoyl-CoA (n-C18:1CoA) + Diphosphate  (cytosol)
   Genes: PROKKA_01842

Subsystem: Fatty acid activation